Path2Models BMID000000141574: Terpenoid backbone biosynthesis
Organism: Bacillus megaterium (strain DSM 319)
18 reactions and 28 genes.
The model assigns no subsystems; reactions are grouped by the KEGG pathway of their KEGG reaction, so a group may be only a fragment of its pathway. Arrows are two-way because the pipeline did not curate directions.

reaction | equation | compartment | EC | gene rule | PMID
MNXR341_i: Acetyl-CoA:acetyl-CoA C-acetyltransferase | CoA + acetoacetyl-CoA(4-) <-> 2 acetyl-CoA(4-) | intracellular | 2.3.1.16, 2.3.1.9 | BMD_2333 or BMD_2484 or BMD_4393 or BMD_5171 | -
MNXR1819_i: 1-Deoxy-D-xylulose-5-phosphate pyruvate-lyase (carboxylating) | H(+) + pyruvate + D-glyceraldehyde 3-phosphate <-> CO(2) + 1-deoxy-D-xylulose 5-phosphate(2-) | intracellular | 2.2.1.7 | BMD_4441 or MetaCyc_GIVX_4441_MONOMER | -
MNXR1818_i: 1-Deoxy-D-xylulose-5-phosphate isomeroreductase | H(+) + NADPH + 1-deoxy-D-xylulose 5-phosphate(2-) <-> 2-C-methyl-D-erythritol 4-phosphate(2-) + NADP(+) | intracellular | 1.1.1.267 | BMD_4146 or MetaCyc_GIVX_4146_MONOMER | -
MNXR3483_i: CTP: 2-C-Methyl-D-erythritol 4-phosphate cytidylyltransferase | H(+) + diphosphate(3-) + 4-CDP-2-C-methyl-D-erythritol(2-) <-> H(+) + 2-C-methyl-D-erythritol 4-phosphate(2-) + CTP(3-) | intracellular | 2.7.7.60 | BMD_0109 or MetaCyc_GIVX_109_MONOMER | -
MNXR57608_i: dimethyallyl diphosphate:NADP+ oxidoreductase | Dimethylallyl diphosphate + H2O + NADP(+) <-> H(+) + NADPH + 1-hydroxy-2-methyl-2-(E)-butenyl 4-diphosphate | intracellular | 1.17.1.2 | BMD_4523 or MetaCyc_GIVX_4523_MONOMER | -
MNXR57061_i: (E)-4-hydroxy-3-methylbut-2-en-1-yl-diphosphate:oxidized ferredoxin oxidoreductase (hydrating) | H(+) + 2-C-methyl-D-erythritol 2,4-cyclic diphosphate(2-) + 2 reduced ferredoxin <-> 2 oxidized ferredoxin + H2O + 1-hydroxy-2-methyl-2-(E)-butenyl 4-diphosphate | intracellular | 1.17.7.1 | BMD_4513 or MetaCyc_GIVX_4513_MONOMER | -
MNXR55241_i: R08210 | Dimethylallyl diphosphate + H2O + NAD(+) <-> H(+) + NADH(2-) + 1-hydroxy-2-methyl-2-(E)-butenyl 4-diphosphate | intracellular | 1.17.1.2 | BMD_4523 | -
MNXR57060_i: isopentenyl-diphosphate:NAD(P)+ oxidoreductase | H2O + NADP(+) + Isopentenyl diphosphate <-> H(+) + NADPH + 1-hydroxy-2-methyl-2-(E)-butenyl 4-diphosphate | intracellular | 1.17.1.2 | BMD_4523 or MetaCyc_GIVX_4523_MONOMER | -
MNXR55660_i: isopentenyl-diphosphate:NAD+ oxidoreductase | H2O + NAD(+) + Isopentenyl diphosphate <-> H(+) + NADH(2-) + 1-hydroxy-2-methyl-2-(E)-butenyl 4-diphosphate | intracellular | 1.17.1.2 | BMD_4523 | -
MNXR7098_i: 2-trans,6-trans-farnesol:NADP+ 1-oxidoreductase | H(+) + (2E,6E)-farnesal + NADPH <-> (2E,6E)-farnesol + NADP(+) | intracellular | 1.1.1.216 | - | -
MNXR1102_i: ATP:4-(Cytidine 5'-diphospho)-2-C-methyl-D-erythritol 2-phosphotransferase | H(+) + 4-CDP-2-C-methyl-D-erythritol 2-phosphate + ADP <-> 4-CDP-2-C-methyl-D-erythritol(2-) + ATP | intracellular | 2.7.1.148 | BMD_0063 or MetaCyc_GIVX_63_MONOMER | -
MNXR3474_i: 2-Phospho-4-(cytidine 5'-diphospho)-2-C-methyl-D-erythritol CMP-lyase (cyclizing) | 4-CDP-2-C-methyl-D-erythritol 2-phosphate <-> 2-C-methyl-D-erythritol 2,4-cyclic diphosphate(2-) + CMP | intracellular | 4.6.1.12 | BMD_0110 or MetaCyc_GIVX_110_MONOMER | -
MNXR55657_i: Isopentenyl-diphosphate delta3-delta2-isomerase | Dimethylallyl diphosphate <-> Isopentenyl diphosphate | intracellular | 5.3.3.2 | BMD_4329 or MetaCyc_GIVX_4329_MONOMER | -
MNXR55238_i: GPPSYN-RXN | Dimethylallyl diphosphate + Isopentenyl diphosphate <-> Geranyl diphosphate + diphosphate(3-) | intracellular | 2.5.1.1, 2.5.1.10, 2.5.1.29 | BMD_4442 or MetaCyc_GIVX_4442_MONOMER | -
MNXR55607_i: Geranyl-diphosphate:isopentenyl-diphosphate geranyltrans-transferase | Geranyl diphosphate + Isopentenyl diphosphate <-> diphosphate(3-) + Farnesyl diphosphate | intracellular | 2.5.1.1, 2.5.1.10, 2.5.1.29 | BMD_4442 or MetaCyc_GIVX_4442_MONOMER | -
MNXR55990_i: (2E,6E)-farnesyl-diphosphate:isopentenyl-diphosphate cistransferase (adding 8 isopentenyl units) | Farnesyl diphosphate + 8 Isopentenyl diphosphate <-> 8 diphosphate(3-) + Undecaprenyl diphosphate | intracellular | 2.5.1.31 | BMD_4148 or MetaCyc_GIVX_4148_MONOMER | -
MNXR55435_i: trans,trans-Farnesyl-diphosphate:isopentenyl-diphosphate farnesyltranstransferase | Farnesyl diphosphate + Isopentenyl diphosphate <-> diphosphate(3-) + Geranylgeranyl diphosphate | intracellular | 2.5.1.29 | BMD_4442 | -
MNXR57009_i: (2E,6E)-farnesyl-diphosphate:isopentenyl-diphosphate farnesyltranstransferase (adding 4 isopentenyl units) | Farnesyl diphosphate + 4 Isopentenyl diphosphate <-> 4 diphosphate(3-) + all-trans-Heptaprenyl diphosphate | intracellular | 2.5.1.30 | BMD_4315 or BMD_4317 or MetaCyc_GIVX_4315_MONOMER or MetaCyc_GIVX_4317_MONOMER | -